iECSE_1348 (pascalaldo/bigg_models_data): Cofactor and Prosthetic Group Biosynthesis (part 2 of 2)
Organism: an organism or community that the file does not name
228 reactions and 180 genes.

reaction | equation | compartment | EC | gene rule | PMID
UPPDC1: uroporphyrinogen decarboxylase (uroporphyrinogen III) | 4 H+ + Uroporphyrinogen III → Coproporphyrinogen III + 4 CO2 | cytosol | 4.1.1.37 | ECSE_4285 | -
CPPPGO: coproporphyrinogen oxidase (O2 required) | Coproporphyrinogen III + O2 + 2 H+ → 2 H2O + 2 CO2 + Protoporphyrinogen IX | cytosol | 1.3.3.3 | ECSE_2726 | -
PPPGO: protoporphyrinogen oxidase (aerobic) | 1.5 O2 + Protoporphyrinogen IX → 3 H2O + Protoporphyrin | cytosol | 1.3.3.4 | ECSE_4136 | -
PPPGO3: protoporphyrinogen oxidase (anaerobic) | Protoporphyrinogen IX + 3 Fumarate → 3 Succinate + Protoporphyrin | cytosol | 1.3.3.4 | ECSE_4136 | -
CPPPGO2: Oxygen Independent coproporphyrinogen-III oxidase | Coproporphyrinogen III + 2 S-Adenosyl-L-methionine → 2 5'-Deoxyadenosine + 2 L-Methionine + 2 CO2 + Protoporphyrinogen IX | cytosol | 1.3.98.3, 1.3.99.22 | ECSE_4150 | -
OHPBAT: O-Phospho-4-hydroxy-L-threonine:2-oxoglutarate aminotransferase | 2-Oxo-3-hydroxy-4-phosphobutanoate + L-Glutamate ⇌ O-Phospho-4-hydroxy-L-threonine + 2-Oxoglutarate | cytosol | 2.6.1.52 | ECSE_0966 | -
SEPHCHCS: 2-succinyl-5-enolpyruvyl-6-hydroxy-3-cyclohexene-1-carboxylate synthase | H+ + 2-Oxoglutarate + Isochorismate → CO2 + 2-succinyl-5-enolpyruvyl-6-hydroxy-3-cyclohexene-1-carboxylate | cytosol | 2.2.1.9 | ECSE_2524 | -
SHCHCS3: 2-succinyl-6-hydroxy-2,4-cyclohexadiene 1-carboxylate synthase | 2-succinyl-5-enolpyruvyl-6-hydroxy-3-cyclohexene-1-carboxylate → 2-Succinyl-6-hydroxy-2,4-cyclohexadiene-1-carboxylate + Pyruvate | cytosol | 4.2.99.20 | ECSE_2523 | -
SUCBZS: O-succinylbenzoate-CoA synthase | 2-Succinyl-6-hydroxy-2,4-cyclohexadiene-1-carboxylate → o-Succinylbenzoate + H2O | cytosol | 4.2.1.113 | ECSE_2521 | -
SUCBZL: o-succinylbenzoate-CoA ligase | ATP + CoA + o-Succinylbenzoate → AMP + Diphosphate + O-Succinylbenzoyl-CoA | cytosol | 6.2.1.26 | ECSE_2520 | -
DHNCOAS: 1,4-dihydroxy-2-napthoyl-CoA synthase | O-Succinylbenzoyl-CoA + H+ → H2O + 1,4-dihydroxy-2-napthoyl-CoA | cytosol | - | ECSE_2522 | -
DHNCOAT: 1,4-dihydroxy-2-napthoyl-CoA thioesterase | H2O + 1,4-dihydroxy-2-napthoyl-CoA → 1,4-Dihydroxy-2-naphthoate + CoA + H+ | cytosol | - | ECSE_0796 | -
NPHS: naphthoate synthase | O-Succinylbenzoyl-CoA → CoA + 1,4-Dihydroxy-2-naphthoate | cytosol | 4.1.3.36 | ECSE_2522 | -
4HTHRS: 4-Hydroxy-L-threonine synthase | O-Phospho-4-hydroxy-L-threonine + H2O → Phosphate + 4-Hydroxy-L-threonine | cytosol | 4.2.3, 4.2.3.1 | ECSE_0004 | -
4HTHRK: 4-Hydroxy-L-threonine kinase | 4-Hydroxy-L-threonine + ATP → O-Phospho-4-hydroxy-L-threonine + H+ + ADP | cytosol | 2.7.1 | ECSE_0003 | -
AMPMS2: 4-amino-2-methyl-5-phosphomethylpyrimidine synthetase | NAD+ + H2O + 5-amino-1-(5-phospho-D-ribosyl)imidazole → 2 Formate + 4-Amino-2-methyl-5-phosphomethylpyrimidine + NADH + 3 H+ | cytosol | - | ECSE_4282 | -
PMPK: phosphomethylpyrimidine kinase | ATP + 4-Amino-2-methyl-5-phosphomethylpyrimidine → ADP + 2-Methyl-4-amino-5-hydroxymethylpyrimidine diphosphate | cytosol | 2.7.4.7 | ECSE_2372 | -
2MAHMP: 2-Methyl-4-amino-5-hydroxymethylpyrimidine diphosphatase | H2O + 2-Methyl-4-amino-5-hydroxymethylpyrimidine diphosphate → 4-Amino-2-methyl-5-phosphomethylpyrimidine + Phosphate + H+ | cytosol | - | ECSE_0472 or ECSE_1200 | -
ASP1DC: aspartate 1-decarboxylase | L-Aspartate + H+ → CO2 + beta-Alanine | cytosol | 4.1.1.11, 4.1.1.15 | ECSE_0131 | -
PANTS: pantothenate synthase | ATP + (R)-Pantoate + beta-Alanine → (R)-Pantothenate + AMP + Diphosphate + H+ | cytosol | 6.3.2.1 | ECSE_0133 | -
PNTK: pantothenate kinase | ATP + (R)-Pantothenate → H+ + D-4'-Phosphopantothenate + ADP | cytosol | 2.7.1.33 | ECSE_4265 | -
PPNCL2: phosphopantothenate-cysteine ligase | CTP + L-Cysteine + D-4'-Phosphopantothenate → N-((R)-4-Phosphopantothenoyl)-L-cysteine + Diphosphate + CMP + H+ | cytosol | 6.3.2.5 | ECSE_3919 | -
PPCDC: phosphopantothenoylcysteine decarboxylase | H+ + N-((R)-4-Phosphopantothenoyl)-L-cysteine → CO2 + Pantetheine 4'-phosphate | cytosol | 4.1.1.36 | ECSE_3919 | -
PTPATi: pantetheine-phosphate adenylyltransferase | ATP + H+ + Pantetheine 4'-phosphate → Dephospho-CoA + Diphosphate | cytosol | 2.7.7.3 | ECSE_3914 | -
DPCOAK: dephospho-CoA kinase | ATP + Dephospho-CoA → CoA + H+ + ADP | cytosol | 2.7.1.24 | ECSE_0104 | -
TPRDCOAS: triphosphoribosyl-dephospho-CoA synthase | ATP + Dephospho-CoA → Adenine + 2'-(5''-triphosphoribosyl)-3'-dephospho-CoA | cytosol | 2.4.2.52 | ECSE_0681 | -
ASPO3: L-aspartate oxidase | Ubiquinone-8 + L-Aspartate → Ubiquinol-8 + H+ + Iminoaspartate | cytosol | - | ECSE_2862 | -
QULNS: quinolinate synthase | Dihydroxyacetone phosphate + Iminoaspartate → 2 H2O + Phosphate + Quinolinate | cytosol | 2.5.1.72 | ECSE_0803 | -
NNDPR: nicotinate-nucleotide diphosphorylase (carboxylating) | 5-Phospho-alpha-D-ribose 1-diphosphate + Quinolinate + 2 H+ → Diphosphate + CO2 + Nicotinate D-ribonucleotide | cytosol | 2.4.2.19 | ECSE_0109 | -
NNDMBRT: Nicotinate-nucleotide dimethylbenzimidazole phosphoribosyltransferase | 5,6-Dimethylbenzimidazole + Nicotinate D-ribonucleotide → N1-(5-Phospho-alpha-D-ribosyl)-5,6-dimethylbenzimidazole + H+ + Nicotinate | cytosol | 2.4.2.21 | ECSE_2275 | -
RZ5PP: alpha-ribazole 5-phosphate phosphatase | N1-(5-Phospho-alpha-D-ribosyl)-5,6-dimethylbenzimidazole + H2O → N1-(alpha-D-ribosyl)-5,6-dimethylbenzimidazole + Phosphate | cytosol | 3.1.3.73 | ECSE_0707 | -
ADOCBLS: Adenosylcobalamin 5'-phosphate synthase | N1-(alpha-D-ribosyl)-5,6-dimethylbenzimidazole + Adenosine-GDP-cobinamide → Adenosylcobalamin + GMP + H+ | cytosol | 2.7.8.26 | ECSE_2276 | -
CBLAT: cob(I)alamin adenosyltransferase | Cob(I)alamin + ATP + H+ ⇌ Adenosylcobalamin + Inorganic triphosphate | cytosol | 2.5.1.17 | ECSE_1318 | -
CBIAT: Cobinamide adenyltransferase | Cobinamide + ATP + H+ ⇌ Inorganic triphosphate + Adenosyl cobinamide | cytosol | 2.5.1.17 | ECSE_1318 | -
ADOCBIK: Adenosyl cobinamide kinase | ATP + Adenosyl cobinamide → H+ + ADP + Adenosyl cobinamide phosphate | cytosol | 2.7.1.156 | ECSE_2277 | -
ACBIPGT: Adenosyl cobinamide phosphate guanyltransferase | GTP + H+ + Adenosyl cobinamide phosphate → Adenosine-GDP-cobinamide + Diphosphate | cytosol | 2.7.7.62 | ECSE_2277 | -
ADOCBLPS: Adenosylcobalamin phosphate synthase | N1-(5-Phospho-alpha-D-ribosyl)-5,6-dimethylbenzimidazole + Adenosine-GDP-cobinamide → GMP + Adenosylcobalamin-phosphate + H+ | cytosol | - | ECSE_2276 | -
ADOCBLPP: Adenosylcobalamin phosphate phosphatase | Adenosylcobalamin-phosphate [cytosol] + H2O [periplasm] → Adenosylcobalamin [cytosol] + Phosphate [periplasm] | several | - | ECSE_0707 | -
NAMNPP: nicotinic acid mononucleotide pyrophosphorylase | H2O + ATP + 5-Phospho-alpha-D-ribose 1-diphosphate + Nicotinate → Phosphate + Diphosphate + ADP + Nicotinate D-ribonucleotide | cytosol | 6.3.4.21 | ECSE_0991 | -
ASPO4: L-aspartate oxidase | L-Aspartate + Menaquinone 8 → Menaquinol 8 + H+ + Iminoaspartate | cytosol | - | ECSE_2862 | -
ASPO5: L-aspartate oxidase | Fumarate + L-Aspartate → H+ + Succinate + Iminoaspartate | cytosol | 1.5.99 | ECSE_2862 | -
ASPO6: L-aspartate oxidase | O2 + L-Aspartate → Hydrogen peroxide + H+ + Iminoaspartate | cytosol | 1.4.3.16 | ECSE_2862 | -
CHRPL: Chorismate pyruvate lyase | chorismate → 4-Hydroxybenzoate + Pyruvate | cytosol | 4.1.3.40 | ECSE_4331 | -
CPMPS: cyclic pyranopterin monophosphate synthase | GTP + H2O → Diphosphate + cyclic pyranopterin monophosphate | cytosol | 4.1.99.18 | ECSE_0835 and ECSE_0837 | -
DB4PS: 3,4-Dihydroxy-2-butanone-4-phosphate synthase | D-Ribulose 5-phosphate → Formate + H+ + 3,4-dihydroxy-2-butanone 4-phosphate | cytosol | 4.1.99.12 | ECSE_3322 | -
RBFSa: riboflavin synthase | 4-(1-D-Ribitylamino)-5-aminouracil + 3,4-dihydroxy-2-butanone 4-phosphate → 2 H2O + Phosphate + 6,7-Dimethyl-8-(1-D-ribityl)lumazine | cytosol | 2.5.1.78, 2.5.1.9 | ECSE_1786 | -
RBFSb: riboflavin synthase | 2 6,7-Dimethyl-8-(1-D-ribityl)lumazine → 4-(1-D-Ribitylamino)-5-aminouracil + Riboflavin | cytosol | 2.5.1.9 | ECSE_0437 | -
FLVR: flavin reductase | NADPH + H+ + Riboflavin → NADP+ + Reduced riboflavin | cytosol | 1.5.1.30, 1.5.1.41 | ECSE_4130 or (ECSE_3019 and ECSE_3020) | -
FLVRx: flavin reductase (NAD) | NADH + H+ + Riboflavin → NAD+ + Reduced riboflavin | cytosol | 1.5.1.36, 1.5.1.41 | ECSE_4130 | -
RBFK: riboflavin kinase | ATP + Riboflavin → FMN + H+ + ADP | cytosol | 2.7.1.26 | ECSE_0023 | -
FMNAT: FMN adenylyltransferase | FMN + ATP + H+ → Diphosphate + FAD | cytosol | 2.7.7.2 | ECSE_0023 | -
FMNRx: FMN reductase | FMN + H+ + NADH → NAD+ + Reduced FMN | cytosol | 1.5.1.-, 1.5.1.36, 1.5.1.39 | ECSE_0998 or ECSE_4130 | -
FMNRx2: FMN reductase | FMN + H+ + NADPH → NADP+ + Reduced FMN | cytosol | 1.5.1.-, 1.5.1.38, 1.5.1.39 | ECSE_4130 or ECSE_0998 or (ECSE_3019 and ECSE_3020) | -
DHBSH: 2,3-dihydroxybenzoylserine hydrolase | 2,3-dihydroxybenzoylserine + H2O → L-Serine + 2,3-Dihydroxybenzoate | cytosol | - | - | -
DHBD: 2,3-dihydro-2,3-dihydroxybenzoate dehydrogenase | NAD+ + 2,3-Dihydro-2,3-dihydroxybenzoate ⇌ 2,3-Dihydroxybenzoate + H+ + NADH | cytosol | 1.3.1.28 | ECSE_0663 | -
DHBS: 2,3-dihydroxybenzoate adenylate synthase | 2,3-Dihydroxybenzoate + ATP + H+ → Diphosphate + (2,3-Dihydroxybenzoyl)adenylate | cytosol | 2.7.7.58 | ECSE_0661 | -
ENTCS: enterochelin synthase | 3 L-seryl-AMP + 3 (2,3-Dihydroxybenzoyl)adenylate → Enterochelin + 6 AMP + 9 H+ | cytosol | - | ECSE_0648 | -
SERASr: (L-seryl)adenylate synthase | ATP + L-Serine + H+ ⇌ Diphosphate + L-seryl-AMP | cytosol | - | ECSE_0653 | -
DXYLK: 1-Deoxy-D-xylulose kinase | ATP + 1-deoxy-D-xylulose → 1-deoxy-D-xylulose 5-phosphate + H+ + ADP | cytosol | 2.7.1 | ECSE_3838 | -
E4PD: Erythrose 4-phosphate dehydrogenase | NAD+ + H2O + D-Erythrose 4-phosphate ⇌ 4-Phospho-D-erythronate + 2 H+ + NADH | cytosol | 1.2.1.72 | ECSE_3191 or ECSE_1950 | -
PERD: Erythronate 4-phosphate (4per) dehydrogenase | NAD+ + 4-Phospho-D-erythronate ⇌ 2-Oxo-3-hydroxy-4-phosphobutanoate + H+ + NADH | cytosol | 1.1.1.290 | ECSE_2629 | -
FADRx: FAD reductase | H+ + NADH + FAD → NAD+ + FADH2 | cytosol | 1.5.1.36, 1.5.1.37, 1.5.1.45 | ECSE_4130 | -
FADRx2: FAD reductase | FAD + H+ + NADPH → NADP+ + FADH2 | cytosol | 1.5.1.30, 1.5.1.45 | ECSE_3019 and ECSE_3020 | -
GDPDPK: GDP diphosphokinase | ATP + GDP → AMP + H+ + Guanosine 3',5'-bis(diphosphate) | cytosol | 2.7.6.5 | ECSE_3042 or ECSE_3932 | -
PPGPPDP: guanosine-3',5'-bis(diphosphate) 3'-diphosphatase | H2O + Guanosine 3',5'-bis(diphosphate) → Diphosphate + GDP | cytosol | 3.1.7.2 | ECSE_3932 | -
GTHRDHpp: glutathione hydralase (periplasmic) | H2O + Reduced glutathione → Cys-Gly + L-Glutamate | periplasm | 3.4.19, 3.4.19.13 | ECSE_3713 | -
GTPCI: GTP cyclohydrolase I | GTP + H2O → Formate + H+ + 2-Amino-4-hydroxy-6-(erythro-1,2,3-trihydroxypropyl)dihydropteridine triphosphate | cytosol | 3.5.4.16 | ECSE_2420 | -
CPH4S: 6-carboxy-5,6,7,8-tetrahydropterin synthase | H2O + 2-Amino-4-hydroxy-6-(erythro-1,2,3-trihydroxypropyl)dihydropteridine triphosphate → Inorganic triphosphate + Acetaldehyde + H+ + 6-carboxy-5,6,7,8-tetrahydropterin | cytosol | 4.1.2.50 | ECSE_3021 | -
CDGS: 7-deaza-7-carboxyguanine synthase | 6-carboxy-5,6,7,8-tetrahydropterin + H+ → Ammonium + 7-deaza-7-carboxyguanine | cytosol | 4.3.99.3 | - | -
CCGS: 7-cyano-7-carbaguanine synthase | 7-deaza-7-carboxyguanine + ATP + Ammonium → H2O + 7-cyano-7-carbaguanine + Phosphate + H+ + ADP | cytosol | 6.3.4.20 | ECSE_0470 | -
CDGR: 7-cyano-7-deazaguanine reductase | 7-cyano-7-carbaguanine + 3 H+ + 2 NADPH → 2 NADP+ + 7-aminomethyl-7-deazaguanine | cytosol | 1.7.1.13 | ECSE_3054 | -
DHPTPE: dihydroneopterin triphosphate 2'-epimerase | 2-Amino-4-hydroxy-6-(erythro-1,2,3-trihydroxypropyl)dihydropteridine triphosphate ⇌ dihydromonapterin-triphosphate | cytosol | 5.1.99. | ECSE_2561 | -
DNTPPA: Dihydroneopterin triphosphate pyrophosphatase | H2O + 2-Amino-4-hydroxy-6-(erythro-1,2,3-trihydroxypropyl)dihydropteridine triphosphate → Dihydroneopterin monophosphate + Diphosphate + H+ | cytosol | 3.6.1.67 | ECSE_0101 or ECSE_2041 | -
DNMPPA: Dihydroneopterin monophosphate dephosphorylase | Dihydroneopterin monophosphate + H2O → Phosphate + Dihydroneopterin | cytosol | 3.6.1, 3.6.1.- | - | -
DHNPA2r: dihydroneopterin aldolase reversible | Dihydroneopterin ⇌ 6-hydroxymethyl dihydropterin + Glycolaldehyde | cytosol | 4.1.2.25 | ECSE_3338 | -
HPPK2: 6-hydroxymethyl-dihydropterin pyrophosphokinase | ATP + 6-hydroxymethyl dihydropterin → 6-hydroxymethyl-dihydropterin pyrophosphate + AMP + H+ | cytosol | 2.7.6.3 | ECSE_0142 | -
DHNPTE: Dihydroneopterin epimerase | Dihydroneopterin ⇌ Dihydromonapterin | cytosol | - | ECSE_3338 | -
DHMPTR: Dihydromonapterin reductase | H+ + NADPH + Dihydromonapterin → NADP+ + Tetrahydromonapterin | cytosol | - | ECSE_1727 | -
GTPCII2: GTP cyclohydrolase II (25drapp) | GTP + 3 H2O → Formate + Diphosphate + 2 H+ + 2,5-Diamino-6-(ribosylamino)-4-(3H)-pyrimidinone 5'-phosphate | cytosol | 3.5.4.25 | ECSE_1327 | -
DHPPDA2: diaminohydroxyphosphoribosylaminopryrimidine deaminase (25drapp) | H2O + 2,5-Diamino-6-(ribosylamino)-4-(3H)-pyrimidinone 5'-phosphate + H+ → Ammonium + 5-Amino-6-(5'-phosphoribosylamino)uracil | cytosol | 3.5.4.26 | ECSE_0436 | -
APRAUR: 5-amino-6-(5-phosphoribosylamino)uracil reductase | 5-Amino-6-(5'-phosphoribosylamino)uracil + H+ + NADPH → NADP+ + 5-Amino-6-(5'-phosphoribitylamino)uracil | cytosol | 1.1.1.193 | ECSE_0436 | -
PMDPHT: pyrimidine phosphatase | 5-Amino-6-(5'-phosphoribitylamino)uracil + H2O → 4-(1-D-Ribitylamino)-5-aminouracil + Phosphate | cytosol | 3.1.3.-, 3.1.3.104 | - | -
GTPDPK: GTP diphosphokinase | GTP + ATP → AMP + H+ + Guanosine 3'-diphosphate 5'-triphosphate | cytosol | 2.7.6.5 | ECSE_3042 | -
GDPTPDP: guanosine 3'-diphosphate 5'-triphosphate 3'-diphosphatase | Guanosine 3'-diphosphate 5'-triphosphate + H2O → Diphosphate + GTP | cytosol | 3.1.7.2 | ECSE_3932 | -
GTPDPDP: guanosine-5'-triphosphate,3'-diphosphate diphosphatase | H2O + Guanosine 3'-diphosphate 5'-triphosphate → Phosphate + H+ + Guanosine 3',5'-bis(diphosphate) | cytosol | 3.6.1.11, 3.6.1.40 | ECSE_4061 | -
HETZK: hydroxyethylthiazole kinase | ATP + 4-Methyl-5-(2-hydroxyethyl)-thiazole → H+ + 4-Methyl-5-(2-phosphoethyl)-thiazole + ADP | cytosol | 2.7.1.50 | ECSE_2373 | -
HMPK1: hydroxymethylpyrimidine kinase (ATP) | 4-Amino-5-hydroxymethyl-2-methylpyrimidine + ATP → 4-Amino-2-methyl-5-phosphomethylpyrimidine + H+ + ADP | cytosol | 2.7.1.49 | ECSE_2372 or ECSE_2709 | -
ICHORS: isochorismate synthase | chorismate ⇌ Isochorismate | cytosol | 5.4.4.2 | ECSE_2525 | -
ICHORT: isochorismatase | H2O + Isochorismate → 2,3-Dihydro-2,3-dihydroxybenzoate + Pyruvate | cytosol | 3.3.2.1 | ECSE_0662 | -
ICHORSi: Isochorismate Synthase | chorismate → Isochorismate | cytosol | - | ECSE_0660 | -
LIPATPT: Lipoate-ATP adenylate transferase | Lipoate + ATP → Diphosphate + lipoyl-AMP | cytosol | 2.7.7.63, 6.3.1.20 | ECSE_4661 | -
LIPAMPL: Lipoyl-adenylate protein ligase | lipoyl-AMP → AMP + lipoate (protein bound) | cytosol | - | ECSE_4661 | -
LIPOCT: Lipoyl(octanoyl) transferase | Octanoyl-ACP (n-C8:0ACP) + H+ → octanoate (protein bound) + acyl carrier protein | cytosol | - | ECSE_0697 | -
MALCOAMT: Malonyl-CoA methyltransferase | S-Adenosyl-L-methionine + Malonyl-CoA → malonyl-CoA methyl ester + S-Adenosyl-L-homocysteine | cytosol | - | ECSE_0830 | -
OGMEACPS: 3-Oxo-glutaryl-[ACP] methyl ester synthase | malonyl-CoA methyl ester + H+ + Malonyl-[acyl-carrier protein] → 3-Oxo-glutaryl-[acyl-carrier protein] methyl ester + CoA + CO2 | cytosol | - | ECSE_1155 | -
OGMEACPR: 3-Oxo-glutaryl-[ACP] methyl ester reductase | 3-Oxo-glutaryl-[acyl-carrier protein] methyl ester + H+ + NADPH → NADP+ + 3-Hydroxyglutaryl-[acyl-carrier protein] methyl ester | cytosol | - | ECSE_1157 | -
OGMEACPD: 3-Oxo-glutaryl-[ACP] methyl ester dehydratase | 3-Hydroxyglutaryl-[acyl-carrier protein] methyl ester → Enoylglutaryl-[acyl-carrier protein] methyl ester + H2O | cytosol | 4.2.1.59 | ECSE_0179 | -
EGMEACPR: Enoylglutaryl-[ACP] methyl ester reductase | Enoylglutaryl-[acyl-carrier protein] methyl ester + NADPH + H+ → NADP+ + Glutaryl-[acyl-carrier protein] methyl ester | cytosol | 1.3.1.10 | ECSE_1340 | -
OPMEACPS: 3-Oxo-pimeloyl-[ACP] methyl ester synthase | H+ + Malonyl-[acyl-carrier protein] + Glutaryl-[acyl-carrier protein] methyl ester → 3-Oxo-pimeloyl-[acyl-carrier protein] methyl ester + CO2 + acyl carrier protein | cytosol | - | ECSE_2632 | -
OPMEACPR: 3-Oxo-pimeloyl-[ACP] methyl ester reductase | 3-Oxo-pimeloyl-[acyl-carrier protein] methyl ester + NADPH + H+ → NADP+ + 3-Hydroxypimeloyl-[acyl-carrier protein] methyl ester | cytosol | - | ECSE_1157 | -
OPMEACPD: 3-Oxo-pimeloyl-[ACP] methyl ester dehydratase | 3-Hydroxypimeloyl-[acyl-carrier protein] methyl ester → Enoylpimeloyl-[acyl-carrier protein] methyl ester + H2O | cytosol | 4.2.1.59 | ECSE_0179 | -
EPMEACPR: Enoylpimeloyl-[ACP] methyl ester reductase | Enoylpimeloyl-[acyl-carrier protein] methyl ester + H+ + NADPH → NADP+ + Pimeloyl-[acyl-carrier protein] methyl ester | cytosol | 1.3.1.10 | ECSE_1340 | -
PMEACPE: Pimeloyl-[ACP] methyl ester esterase | H2O + Pimeloyl-[acyl-carrier protein] methyl ester → Methanol + Pimeloyl-[acyl-carrier protein] | cytosol | 3.1.1.85 | ECSE_3679 | -
MOHMT: 3-methyl-2-oxobutanoate hydroxymethyltransferase | H2O + 5,10-Methylenetetrahydrofolate + 3-Methyl-2-oxobutanoate → 5,6,7,8-Tetrahydrofolate + 2-Dehydropantoate | cytosol | 2.1.2.11 | ECSE_0134 | -
DPR: 2-dehydropantoate 2-reductase | H+ + 2-Dehydropantoate + NADPH → NADP+ + (R)-Pantoate | cytosol | 1.1.1.169 | ECSE_0447 or ECSE_4057 | -
NADDP: NAD diphosphatase | NAD+ + H2O → AMP + NMN + 2 H+ | cytosol | 3.6.1.22, 3.6.1.9 | ECSE_4284 or ECSE_2702 | -
NMNAT: nicotinamide-nucleotide adenylyltransferase | ATP + NMN + H+ → NAD+ + Diphosphate | cytosol | 2.7.7.1, 2.7.7.18 | ECSE_4665 or ECSE_0708 | -
NMNDA: nicotinamide-nucleotide amidase | H2O + NMN → Ammonium + Nicotinate D-ribonucleotide | cytosol | 3.5.1.42 | - | -
NMNN: NMN nucleosidase | H2O + NMN → Nicotinamide + alpha-D-Ribose 5-phosphate + H+ | cytosol | 3.2.2.14 | - | -
NNAM: nicotinamidase | Nicotinamide + H2O → Ammonium + Nicotinate | cytosol | 3.5.1.19 | ECSE_1939 | -
NADK: NAD kinase | NAD+ + ATP → NADP+ + H+ + ADP | cytosol | 2.7.1.23 | ECSE_2898 | -
NADN: NAD nucleosidase | NAD+ + H2O → Nicotinamide + ADPribose + H+ | cytosol | 3.2.2.5, 3.2.2.6, 3.5.1.- | - | -
NADPPPS: NADP phosphatase | NADP+ + H2O → NAD+ + Phosphate | cytosol | 3.1.3.-, 3.1.3.1, 3.1.3.2 | - | -
NADS1: NAD synthase (nh3) | Deamino-NAD+ + ATP + Ammonium → NAD+ + AMP + Diphosphate + H+ | cytosol | 6.3.1.5, 6.3.5.1 | ECSE_1910 | -
OCTNLL: Octanoate non-lipoylated apo domain ligase | octanoate (n-C8:0) + ATP + H+ → AMP + octanoate (protein bound) + Diphosphate | cytosol | - | ECSE_4661 | -
TMK: thiamine kinase | ATP + Thiamin → Thiamin monophosphate + H+ + ADP | cytosol | 2.7.1.89 | ECSE_1171 | -
TYRL: tyrosine lyase | L-Tyrosine + S-Adenosyl-L-methionine + NADPH → NADP+ + 5'-Deoxyadenosine + L-Methionine + dehydroglycine + H+ + p-Cresol | cytosol | 4.1.99.19 | ECSE_4278 | -
BSORx: Biotin sulfoxide reductase | d-biotin d-sulfoxide + H+ + NADH → NAD+ + H2O + Biotin | cytosol | - | ECSE_3824 | -
NMNR: nmn hydrolysis | NMN + H2O → N-Ribosylnicotinamide + Phosphate | extracellular space | 3.1.3.-, 3.1.3.5 | ECSE_3021 | -
RNMK: ribosylnicotinamide kinase | ATP + N-Ribosylnicotinamide → NMN + H+ + ADP | cytosol | 2.7.1.22 | ECSE_4665 | -
BSORy: Biotin sulfoxide reductase | d-biotin d-sulfoxide + H+ + NADPH → NADP+ + H2O + Biotin | cytosol | 1.-.-.- | ECSE_3824 | -